Biosynthesis of secondary metabolites - Ferruginibacter lapsinanis (part 2 of 2)
KEGG pathway flp01110
Organism: Ferruginibacter lapsinanis (Prokaryotes > Bacteria > Bacteroidota > Ferruginibacter)
Derived from the reference map by orthology, which does not show that the pathway is active here.
Only part of this genome's gene assignments is listed here.

Further reactions
L-Arogenate <=> L-Phenylalanine. L-Arogenate <=> L-Phenylalanine + H2O + CO2 (R00691, EC 4.2.1.51). Catalysed by prephenate dehydratase: LK994_10900.
trans,trans-Farnesyl diphosphate <=> di-trans,poly-cis-Undecaprenyl diphosphate. trans,trans-Farnesyl diphosphate + 8 Isopentenyl diphosphate <=> di-trans,poly-cis-Undecaprenyl diphosphate + 8 Diphosphate (R06447, EC 2.5.1.31). Catalysed by undecaprenyl diphosphate synthase: LK994_05870.
trans,trans-Farnesyl diphosphate <=> all-trans-Octaprenyl diphosphate. trans,trans-Farnesyl diphosphate + 5 Isopentenyl diphosphate <=> all-trans-Octaprenyl diphosphate + 5 Diphosphate (R09248, EC 2.5.1.90). Catalysed by octaprenyl-diphosphate synthase: LK994_08025.
Acyl-carrier protein + Malonyl-CoA <=> Malonyl-[acyl-carrier protein]. Malonyl-CoA + Acyl-carrier protein <=> CoA + Malonyl-[acyl-carrier protein] (R01626, EC 2.3.1.39). Catalysed by [acyl-carrier-protein] S-malonyltransferase: fabD (LK994_09910).
Acetyl-CoA <=> Malonyl-CoA. ATP + Acetyl-CoA + HCO3- <=> ADP + Orthophosphate + Malonyl-CoA (R00742, EC 6.4.1.2). Catalysed by acetyl-CoA carboxylase, biotin carboxylase subunit: accC (LK994_10015); acetyl-CoA carboxylase carboxyl transferase subunit alpha: LK994_09240; acetyl-CoA carboxylase carboxyl transferase subunit beta: accD (LK994_08915); acetyl-CoA carboxylase biotin carboxyl carrier protein: accB (LK994_10010).
Acetaldehyde <=> Acetate. Acetaldehyde + NAD+ + H2O <=> Acetate + NADH + H+ (R00710, EC 1.2.1.3). Catalysed by aldehyde dehydrogenase (NAD+): LK994_07440.
Acetate <=> Acetyl-CoA. ATP + Acetate + CoA <=> AMP + Diphosphate + Acetyl-CoA (R00235, EC 6.2.1.1). Catalysed by acetyl-CoA synthetase: acs (LK994_03350).
Propanoyl-CoA + Acetyl-CoA <=> 2-Methylacetoacetyl-CoA. Propanoyl-CoA + Acetyl-CoA <=> CoA + 2-Methylacetoacetyl-CoA (R00927, EC 2.3.1.16). Catalysed by acetyl-CoA acyltransferase: LK994_02585, LK994_13860.
cis-beta-D-Glucosyl-2-hydroxycinnamate <=> cis-2-Hydroxycinnamate. cis-beta-D-Glucosyl-2-hydroxycinnamate + H2O <=> cis-2-Hydroxycinnamate + D-Glucose (R04998, EC 3.2.1.21). Catalysed by beta-glucosidase: bglX (LK994_09290); beta-glucosidase: LK994_11670.
Malonyl-CoA <=> Dodecanoyl-[acyl-carrier protein]. Malonyl-CoA + Acetyl-CoA <=> Dodecanoyl-[acyl-carrier protein] (R11671). Catalysed by 3-oxoacyl-[acyl-carrier protein] reductase: fabG (LK994_05060); enoyl-[acyl-carrier protein] reductase I: LK994_14235; [acyl-carrier-protein] S-malonyltransferase: fabD.
L-Aspartate <=> Oxaloacetate. L-Aspartate + 2-Oxoglutarate <=> Oxaloacetate + L-Glutamate (R00355, EC 2.6.1.1). Catalysed by aspartate aminotransferase: LK994_06965, LK994_09140.
Pyruvate <=> Phosphoenolpyruvate. ATP + Pyruvate + H2O <=> AMP + Phosphoenolpyruvate + Orthophosphate (R00199, EC 2.7.9.2). Catalysed by pyruvate, water dikinase: ppsA (LK994_04810).
Pyruvate <=> Phosphoenolpyruvate. ATP + Pyruvate <=> ADP + Phosphoenolpyruvate (R00200, EC 2.7.1.40). Catalysed by pyruvate kinase: pyk (LK994_11040).
Pyruvate <=> Acetyl-CoA. Pyruvate + CoA + NAD+ <=> Acetyl-CoA + CO2 + NADH + H+ (R00209, EC 1.2.1.104). Catalysed by pyruvate dehydrogenase E1 component subunit alpha: pdhA (LK994_12250); pyruvate dehydrogenase E1 component subunit beta: LK994_11585; dihydrolipoyl dehydrogenase: lpdA; pyruvate dehydrogenase E2 component (dihydrolipoyllysine-residue acetyltransferase): LK994_02450.
Pyruvate <=> Acetyl-CoA. 2 Reduced ferredoxin + Acetyl-CoA + CO2 + 2 H+ <=> 2 Oxidized ferredoxin + Pyruvate + CoA (R01196, EC 1.2.7.1, 1.2.7.11). Catalysed by 2-oxoglutarate/2-oxoacid ferredoxin oxidoreductase subunit alpha: LK994_06210; 2-oxoglutarate/2-oxoacid ferredoxin oxidoreductase subunit beta: LK994_04180; pyruvate-ferredoxin/flavodoxin oxidoreductase: nifJ (LK994_03890).
Oxaloacetate <=> Phosphoenolpyruvate. GTP + Oxaloacetate <=> GDP + Phosphoenolpyruvate + CO2 (R00431, EC 4.1.1.32). Catalysed by phosphoenolpyruvate carboxykinase (GTP): LK994_08625.
Oxaloacetate <=> Phosphoenolpyruvate. ITP + Oxaloacetate <=> IDP + Phosphoenolpyruvate + CO2 (R00726, EC 4.1.1.32). Catalysed by phosphoenolpyruvate carboxykinase (GTP): LK994_08625.
4-Coumarate <=> 4-Hydroxystyrene. 4-Coumarate <=> 4-Hydroxystyrene + CO2 (R02952, EC 4.1.1.102). Catalysed by flavin prenyltransferase: LK994_01100.
Sinapyl alcohol <=> Syringyl lignin (R03919, EC 1.11.1.21). Catalysed by catalase-peroxidase: katG (LK994_13840).
L-Tyrosine <=> 3-(4-Hydroxyphenyl)pyruvate. L-Tyrosine + 2-Oxoglutarate <=> 3-(4-Hydroxyphenyl)pyruvate + L-Glutamate (R00734, EC 2.6.1.1, 2.6.1.9). Catalysed by aspartate aminotransferase: LK994_06965, LK994_09140; histidinol-phosphate aminotransferase: hisC.
Coniferyl alcohol <=> Guaiacyl lignin (R02596, EC 1.11.1.21). Catalysed by catalase-peroxidase: katG.
4-Coumaryl alcohol <=> p-Hydroxyphenyl lignin (R04007, EC 1.11.1.21). Catalysed by catalase-peroxidase: katG.
Dimethylallyl diphosphate <=> tRNA containing 6-isopentenyladenosine. Dimethylallyl diphosphate + tRNA adenine <=> Diphosphate + tRNA containing 6-isopentenyladenosine (R01122, EC 2.5.1.75). Catalysed by tRNA dimethylallyltransferase: miaA (LK994_08670).
Dimethylallyl diphosphate <=> 1-Hydroxy-2-methyl-2-butenyl 4-diphosphate. Dimethylallyl diphosphate + 2 Oxidized ferredoxin + H2O <=> 1-Hydroxy-2-methyl-2-butenyl 4-diphosphate + 2 Reduced ferredoxin + 2 H+ (R08210, EC 1.17.7.4). Catalysed by 4-hydroxy-3-methylbut-2-en-1-yl diphosphate reductase: LK994_10195.
Chorismate <=> 3-[(1-Carboxyvinyl)oxy]benzoate. Chorismate <=> 3-[(1-Carboxyvinyl)oxy]benzoate + H2O (R10666, EC 4.2.1.151). Catalysed by chorismate dehydratase: LK994_10420.
3-[(1-Carboxyvinyl)oxy]benzoate <=> 6-Amino-6-deoxyfutalosine. S-Adenosyl-L-methionine + 3-[(1-Carboxyvinyl)oxy]benzoate + H2O <=> 6-Amino-6-deoxyfutalosine + L-Methionine + HCO3- (R10667, EC 2.5.1.120). Catalysed by aminodeoxyfutalosine synthase: mqnE (LK994_13040).
Dehypoxanthine futalosine <=> Cyclic dehypoxanthine futalosine. Dehypoxanthine futalosine + S-Adenosyl-L-methionine <=> Cyclic dehypoxanthine futalosine + 5'-Deoxyadenosine + L-Methionine (R08588, EC 1.21.98.1). Catalysed by cyclic dehypoxanthinyl futalosine synthase: mqnC (LK994_04645).
Cyclic dehypoxanthine futalosine <=> 1,4-Dihydroxy-6-naphthoate. Cyclic dehypoxanthine futalosine <=> 1,4-Dihydroxy-6-naphthoate + Glycerone (R08589, EC 4.1.99.29). Catalysed by 5,8-dihydroxy-2-naphthoate synthase: LK994_09890.
6-Amino-6-deoxyfutalosine <=> Futalosine. 6-Amino-6-deoxyfutalosine + H2O <=> Futalosine + Ammonia (R10695, EC 3.5.4.40). Catalysed by aminodeoxyfutalosine deaminase: LK994_05655.
Futalosine <=> Dehypoxanthine futalosine. Futalosine + H2O <=> Dehypoxanthine futalosine + Hypoxanthine (R08587, EC 3.2.2.26). Catalysed by futalosine hydrolase: LK994_09895.
2,3-Dihydroxybenzoate <=> Enterochelin. 6 ATP + 3 2,3-Dihydroxybenzoate + 3 L-Serine <=> Enterochelin + 6 AMP + 6 Diphosphate (R07644, EC 6.3.2.14). Catalysed by enterobactin synthetase component D / holo-[acyl-carrier protein] synthase: LK994_00340.
2-Oxoglutarate <=> Succinyl-CoA. 2 Reduced ferredoxin + Succinyl-CoA + CO2 + 2 H+ <=> 2 Oxidized ferredoxin + 2-Oxoglutarate + CoA (R01197, EC 1.2.7.11, 1.2.7.3). Catalysed by 2-oxoglutarate/2-oxoacid ferredoxin oxidoreductase subunit alpha: LK994_06210; 2-oxoglutarate/2-oxoacid ferredoxin oxidoreductase subunit beta: LK994_04180.
2-Oxoglutarate <=> Succinyl-CoA. 2-Oxoglutarate + CoA + NAD+ <=> Succinyl-CoA + CO2 + NADH + H+ (R08549, EC 1.2.1.105). Catalysed by 2-oxoglutarate dehydrogenase E1 component: LK994_01805; dihydrolipoyl dehydrogenase: lpdA; 2-oxoglutarate dehydrogenase E2 component (dihydrolipoamide succinyltransferase): odhB (LK994_01820), LK994_08150.
L-Glutamate <=> 2-Oxoglutarate. 2 L-Glutamate + NADP+ <=> L-Glutamine + 2-Oxoglutarate + NADPH + H+ (R00114, EC 1.4.1.13). Catalysed by glutamate synthase (NADPH) large chain: gltB (LK994_11005); glutamate synthase (NADPH) small chain: gltA (LK994_02500), LK994_11010.
N-Acetyl-L-glutamate <=> N-Acetyl-L-glutamate 5-phosphate. ATP + N-Acetyl-L-glutamate <=> ADP + N-Acetyl-L-glutamate 5-phosphate (R02649, EC 2.7.2.8). Catalysed by acetylglutamate kinase: argB (LK994_08375).
Uroporphyrinogen I <=> Coproporphyrinogen I. Uroporphyrinogen I <=> Coproporphyrinogen I + 4 CO2 (R04972, EC 4.1.1.37). Catalysed by uroporphyrinogen decarboxylase: hemE.
Protoporphyrin <=> Magnesium protoporphyrin. ATP + Protoporphyrin + Magnesium cation + H2O <=> ADP + Orthophosphate + Magnesium protoporphyrin + 2 H+ (R03877, EC 6.6.1.1). Catalysed by magnesium chelatase subunit I: LK994_00100.
Heme <=> Heme O. Heme + H2O + trans,trans-Farnesyl diphosphate <=> Heme O + Diphosphate (R07411, EC 2.5.1.141). Catalysed by heme o synthase: cyoE (LK994_04305).
Heme O <=> Heme A. Heme O + H2O + 2 Acceptor <=> Heme A + 2 Reduced acceptor (R07412, EC 1.17.99.9). Catalysed by heme a synthase: LK994_05370.
3-Phospho-D-glycerate <=> 3-Phospho-D-glyceroyl phosphate. ATP + 3-Phospho-D-glycerate <=> ADP + 3-Phospho-D-glyceroyl phosphate (R01512, EC 2.7.2.3). Catalysed by phosphoglycerate kinase: LK994_07200.
3-Phospho-D-glycerate <=> 3-Phosphonooxypyruvate. 3-Phospho-D-glycerate + NAD+ <=> 3-Phosphonooxypyruvate + NADH + H+ (R01513, EC 1.1.1.95). Catalysed by D-3-phosphoglycerate dehydrogenase / 2-oxoglutarate reductase: LK994_02930, serA (LK994_11105).
L-Serine <=> Pyruvate. L-Serine <=> Pyruvate + Ammonia (R00220, EC 4.3.1.19). Catalysed by threonine dehydratase: ilvA (LK994_11000).
O-Phospho-L-serine <=> 3-Phosphonooxypyruvate. O-Phospho-L-serine + 2-Oxoglutarate <=> 3-Phosphonooxypyruvate + L-Glutamate (R04173, EC 2.6.1.52). Catalysed by phosphoserine aminotransferase: serC (LK994_06140).
L-Serine <=> L-Cysteine. L-Serine + Hydrogen sulfide <=> L-Cysteine + H2O (R00891, EC 4.2.1.22). Catalysed by cystathionine beta-synthase: LK994_08930.
L-Serine <=> L-Cystathionine. L-Serine + L-Homocysteine <=> L-Cystathionine + H2O (R01290, EC 4.2.1.22). Catalysed by cystathionine beta-synthase: LK994_08930.
L-Cystathionine <=> L-Homocysteine. L-Cystathionine + H2O <=> L-Homocysteine + Ammonia + Pyruvate (R01286, EC 4.4.1.13). Catalysed by cysteine-S-conjugate beta-lyase: LK994_05590.
L-Homocysteine <=> L-Methionine. 5-Methyltetrahydrofolate + L-Homocysteine <=> Tetrahydrofolate + L-Methionine (R00946, EC 2.1.1.13). Catalysed by 5-methyltetrahydrofolate--homocysteine methyltransferase: metH (LK994_03825), LK994_03840.
2-(2'-Methylthio)ethylmalic acid <=> 3-(2'-Methylthio)ethylmalic acid (R08620, EC 4.2.1.170). Catalysed by 3-isopropylmalate/(R)-2-methylmalate dehydratase large subunit: leuC.
2-Oxo-5-methylthiopentanoic acid <=> Homomethionine. 2-Oxo-5-methylthiopentanoic acid + L-Amino acid <=> Homomethionine + 2-Oxo acid (R08622, EC 2.6.1.-). Catalysed by branched-chain amino acid aminotransferase: LK994_07745, LK994_09880.
2-Phospho-D-glycerate <=> Phosphoenolpyruvate. 2-Phospho-D-glycerate <=> Phosphoenolpyruvate + H2O (R00658, EC 4.2.1.11). Catalysed by enolase 1/2/3: eno (LK994_06235).
2-Phospho-D-glycerate <=> 3-Phospho-D-glycerate (R01518, EC 5.4.2.12). Catalysed by 2,3-bisphosphoglycerate-independent phosphoglycerate mutase: gpmI (LK994_06715).
Ammonia <=> L-Glutamine. L-Glutamine + H2O <=> L-Glutamate + Ammonia (R00256, EC 3.5.1.2, 6.3.5.5). Catalysed by carbamoyl-phosphate synthase large subunit: carB; carbamoyl-phosphate synthase small subunit: carA; phosphoribosylformylglycinamidine synthase subunit PurQ / glutaminase: purQ (LK994_02150).
Acarbose <=> Acarbose 7IV-phosphate. ATP + Acarbose <=> ADP + Acarbose 7IV-phosphate (R11184, EC 2.7.1.187). Catalysed by acarbose 7IV-phosphotransferase: LK994_07100.
L-Proline <=> (S)-1-Pyrroline-5-carboxylate. L-Proline + NAD+ <=> (S)-1-Pyrroline-5-carboxylate + NADH + H+ (R01248, EC 1.5.1.2). Catalysed by pyrroline-5-carboxylate reductase: proC (LK994_08130).
L-Proline <=> (S)-1-Pyrroline-5-carboxylate. L-Proline + NADP+ <=> (S)-1-Pyrroline-5-carboxylate + NADPH + H+ (R01251, EC 1.5.1.2). Catalysed by pyrroline-5-carboxylate reductase: proC.
L-Proline <=> (S)-1-Pyrroline-5-carboxylate. L-Proline + Quinone <=> (S)-1-Pyrroline-5-carboxylate + Hydroquinone (R01253, EC 1.5.5.2). Catalysed by proline dehydrogenase: LK994_07970.
Links D-Glyceraldehyde and D-Glycerate. D-Glyceraldehyde + NAD+ + H2O <=> D-Glycerate + NADH + H+ (R01752, EC 1.2.1.3). Catalysed by aldehyde dehydrogenase (NAD+): LK994_07440.
CDP-diacylglycerol <=> Phosphatidylserine. CDP-diacylglycerol + L-Serine <=> CMP + Phosphatidylserine (R01800, EC 2.7.8.8). Catalysed by CDP-diacylglycerol---serine O-phosphatidyltransferase: LK994_08075.
Phosphatidylserine <=> Phosphatidylethanolamine. Phosphatidylserine <=> Phosphatidylethanolamine + CO2 (R02055, EC 4.1.1.65). Catalysed by phosphatidylserine decarboxylase: LK994_05965.
Phosphatidate <=> CDP-diacylglycerol. CTP + Phosphatidate <=> Diphosphate + CDP-diacylglycerol (R01799, EC 2.7.7.41). Catalysed by phosphatidate cytidylyltransferase: LK994_05960.
Phosphatidate <=> 1-Acyl-sn-glycerol 3-phosphate. Phosphatidate + CoA <=> 1-Acyl-sn-glycerol 3-phosphate + Acyl-CoA (R02241, EC 2.3.1.51). Catalysed by 1-acyl-sn-glycerol-3-phosphate acyltransferase: LK994_00115, LK994_09735.
ADP <=> ATP. ATP + NDP <=> ADP + Nucleoside triphosphate (R00331, EC 2.7.4.6). Catalysed by nucleoside-diphosphate kinase: LK994_12200.
L-Ornithine <=> L-Glutamate 5-semialdehyde. L-Ornithine + 2-Oxoglutarate <=> L-Glutamate 5-semialdehyde + L-Glutamate (R00667, EC 2.6.1.13). Catalysed by ornithine--oxo-acid transaminase: rocD (LK994_11420).
N-Acetyl-L-glutamate 5-semialdehyde <=> N-Acetyl-L-glutamate 5-phosphate. N-Acetyl-L-glutamate 5-semialdehyde + Orthophosphate + NADP+ <=> N-Acetyl-L-glutamate 5-phosphate + NADPH + H+ (R03443, EC 1.2.1.38). Catalysed by N-acetyl-gamma-glutamyl-phosphate reductase: argC (LK994_08360).
sn-Glycerol 3-phosphate <=> Glycerone phosphate. sn-Glycerol 3-phosphate + NAD+ <=> Glycerone phosphate + NADH + H+ (R00842, EC 1.1.1.94). Catalysed by glycerol-3-phosphate dehydrogenase (NAD(P)+): LK994_06640.
sn-Glycerol 3-phosphate <=> Glycerone phosphate. sn-Glycerol 3-phosphate + NADP+ <=> Glycerone phosphate + NADPH + H+ (R00844, EC 1.1.1.94). Catalysed by glycerol-3-phosphate dehydrogenase (NAD(P)+): LK994_06640.
sn-Glycerol 3-phosphate <=> 1-Acyl-sn-glycerol 3-phosphate. Acyl phosphate + sn-Glycerol 3-phosphate <=> 1-Acyl-sn-glycerol 3-phosphate + Orthophosphate (R12241, EC 2.3.1.275). Catalysed by acyl phosphate:glycerol-3-phosphate acyltransferase: plsY (LK994_10845).
D-Ribulose 5-phosphate <=> D-Xylulose 5-phosphate (R01529, EC 5.1.3.1). Catalysed by ribulose-phosphate 3-epimerase: rpe (LK994_13695).
2-Polyprenyl-6-methoxy-1,4-benzoquinone <=> 2-Polyprenyl-3-methyl-6-methoxy-1,4-benzoquinone. 2-Polyprenyl-6-methoxy-1,4-benzoquinone + S-Adenosyl-L-methionine <=> 2-Polyprenyl-3-methyl-6-methoxy-1,4-benzoquinone + S-Adenosyl-L-homocysteine (R08774). Catalysed by demethylmenaquinone methyltransferase / 2-methoxy-6-polyprenyl-1,4-benzoquinol methylase: ubiE.
D-Fructose 6-phosphate <=> D-Fructose 1,6-bisphosphate. ATP + D-Fructose 6-phosphate <=> ADP + D-Fructose 1,6-bisphosphate (R00756, EC 2.7.1.11). Catalysed by 6-phosphofructokinase 1: pfkA (LK994_11045); 6-phosphofructokinase 2: LK994_04790.
D-Fructose 1,6-bisphosphate <=> Glycerone phosphate + D-Glyceraldehyde 3-phosphate (R01068, EC 4.1.2.13). Catalysed by fructose-bisphosphate aldolase, class II: fbaA (LK994_08920).
D-Glyceraldehyde 3-phosphate <=> Glycerone phosphate (R01015, EC 5.3.1.1). Catalysed by triosephosphate isomerase (TIM): tpiA (LK994_14175).
D-Glyceraldehyde 3-phosphate <=> 3-Phospho-D-glyceroyl phosphate. D-Glyceraldehyde 3-phosphate + Orthophosphate + NAD+ <=> 3-Phospho-D-glyceroyl phosphate + NADH + H+ (R01061, EC 1.2.1.12). Catalysed by glyceraldehyde 3-phosphate dehydrogenase (phosphorylating): gap (LK994_07195).
D-Glyceraldehyde 3-phosphate + D-Fructose 6-phosphate <=> D-Erythrose 4-phosphate + D-Xylulose 5-phosphate. D-Fructose 6-phosphate + D-Glyceraldehyde 3-phosphate <=> D-Erythrose 4-phosphate + D-Xylulose 5-phosphate (R01067, EC 2.2.1.1). Catalysed by transketolase: LK994_02805, LK994_03135.
D-Glyceraldehyde 3-phosphate + Sedoheptulose 7-phosphate <=> D-Xylulose 5-phosphate + D-Ribose 5-phosphate. Sedoheptulose 7-phosphate + D-Glyceraldehyde 3-phosphate <=> D-Ribose 5-phosphate + D-Xylulose 5-phosphate (R01641, EC 2.2.1.1). Catalysed by transketolase: LK994_02805, LK994_03135.
D-Ribose 5-phosphate <=> 5-Phospho-alpha-D-ribose 1-diphosphate. ATP + D-Ribose 5-phosphate <=> AMP + 5-Phospho-alpha-D-ribose 1-diphosphate (R01049, EC 2.7.6.1). Catalysed by ribose-phosphate pyrophosphokinase: LK994_07675.
D-Ribose 5-phosphate <=> D-Ribulose 5-phosphate (R01056, EC 5.3.1.6). Catalysed by ribose 5-phosphate isomerase B: rpiB (LK994_05630).
D-Glyceraldehyde 3-phosphate + Sedoheptulose 7-phosphate <=> D-Erythrose 4-phosphate + D-Fructose 6-phosphate. Sedoheptulose 7-phosphate + D-Glyceraldehyde 3-phosphate <=> D-Erythrose 4-phosphate + D-Fructose 6-phosphate (R08575, EC 2.2.1.2). Catalysed by transaldolase: fsa (LK994_11885).
D-Fructose 6-phosphate <=> D-Fructose 1,6-bisphosphate. D-Fructose 1,6-bisphosphate + H2O <=> D-Fructose 6-phosphate + Orthophosphate (R00762, EC 3.1.3.11). Catalysed by fructose-1,6-bisphosphatase I: fbp (LK994_00015).
2-Oxoadipate <=> Glutaryl-CoA. 2-Oxoadipate + CoA + NAD+ <=> Glutaryl-CoA + CO2 + NADH + H+ (R01933, EC 1.2.1.-). Catalysed by dihydrolipoyl dehydrogenase: lpdA; 2-oxoglutarate dehydrogenase E2 component (dihydrolipoamide succinyltransferase): odhB, LK994_08150.
Glutaryl-CoA <=> Crotonoyl-CoA. Glutaryl-CoA + Electron-transferring flavoprotein <=> Crotonoyl-CoA + Reduced electron-transferring flavoprotein + CO2 (R02488, EC 1.3.8.6). Catalysed by glutaryl-CoA dehydrogenase: LK994_01690.
Indole <=> L-Tryptophan. L-Serine + Indole <=> L-Tryptophan + H2O (R00674, EC 4.2.1.20). Catalysed by tryptophan synthase alpha chain: trpA; tryptophan synthase beta chain: trpB.
L-Arginine <=> Urea + L-Ornithine. L-Arginine + H2O <=> L-Ornithine + Urea (R00551, EC 3.5.3.1). Catalysed by arginase: LK994_08885.
L-Arginine <=> Agmatine. L-Arginine <=> Agmatine + CO2 (R00566, EC 4.1.1.19). Catalysed by arginine decarboxylase: LK994_14210.
Agmatine <=> Putrescine. Agmatine + H2O <=> Putrescine + Urea (R01157, EC 3.5.3.11). Catalysed by agmatinase: LK994_09095.
Agmatine <=> N-Carbamoylputrescine. Agmatine + H2O <=> N-Carbamoylputrescine + Ammonia (R01416, EC 3.5.3.12). Catalysed by agmatine deiminase: LK994_00460.
Prephenate <=> 3-(4-Hydroxyphenyl)pyruvate. Prephenate + NAD+ <=> 3-(4-Hydroxyphenyl)pyruvate + CO2 + NADH + H+ (R01728, EC 1.3.1.12). Catalysed by prephenate dehydrogenase: LK994_10910.
Isocitrate <=> Oxalosuccinate. Isocitrate + NADP+ <=> Oxalosuccinate + NADPH + H+ (R01899, EC 1.1.1.42). Catalysed by isocitrate dehydrogenase: LK994_06995.
Oxalosuccinate <=> 2-Oxoglutarate. Oxalosuccinate <=> 2-Oxoglutarate + CO2 (R00268, EC 1.1.1.42). Catalysed by isocitrate dehydrogenase: LK994_06995.
(S)-Malate <=> Fumarate. (S)-Malate <=> Fumarate + H2O (R01082, EC 4.2.1.2). Catalysed by fumarate hydratase, class II: fumC (LK994_06890).
D-Glucose 1-phosphate <=> alpha-D-Glucose 6-phosphate (R00959, EC 5.4.2.2). Catalysed by phosphoglucomutase: LK994_00950.
alpha-D-Glucose 6-phosphate <=> beta-D-Glucose 6-phosphate (R02739, EC 5.1.3.15, 5.3.1.9). Catalysed by glucose-6-phosphate 1-epimerase: LK994_14040; glucose-6-phosphate isomerase: pgi (LK994_12435).
alpha-D-Glucose 6-phosphate <=> beta-D-Fructose 6-phosphate (R02740, EC 5.3.1.9). Catalysed by glucose-6-phosphate isomerase: pgi.
alpha-D-Glucose 6-phosphate <=> D-Fructose 6-phosphate (R13199, EC 5.3.1.9). Catalysed by glucose-6-phosphate isomerase: pgi.
D-Glucose 1-phosphate <=> D-Glucose 6-phosphate (R08639, EC 5.4.2.2). Catalysed by phosphoglucomutase: LK994_00950.
D-Glucose 6-phosphate <=> D-Glucose. ATP + D-Glucose <=> ADP + D-Glucose 6-phosphate (R00299, EC 2.7.1.2). Catalysed by glucokinase: LK994_11795.
D-Glucose 6-phosphate <=> D-Fructose 6-phosphate (R00771, EC 5.3.1.9). Catalysed by glucose-6-phosphate isomerase: pgi.
1D-myo-Inositol 3-phosphate <=> myo-Inositol. 1D-myo-Inositol 3-phosphate + H2O <=> myo-Inositol + Orthophosphate (R01187, EC 3.1.3.25). Catalysed by myo-inositol-1(or 4)-monophosphatase: LK994_04975.
Starch <=> D-Glucose 1-phosphate. Starch + Orthophosphate <=> Amylose + D-Glucose 1-phosphate (R02111, EC 2.4.1.1). Catalysed by glycogen phosphorylase: glgP (LK994_01520); 4-alpha-glucanotransferase: LK994_14165; pullulanase: pulA (LK994_04785).
Starch <=> Maltose + Dextrin. Starch <=> Dextrin + Maltose (R02112, EC 3.2.1.1). Catalysed by alpha-amylase: LK994_08895.
Maltodextrin <=> Maltose. Maltodextrin + H2O <=> Maltose (R11262, EC 3.2.1.1). Catalysed by alpha-amylase: LK994_08895.
L-Homoserine <=> O-Succinyl-L-homoserine. Succinyl-CoA + L-Homoserine <=> CoA + O-Succinyl-L-homoserine (R01777, EC 2.3.1.46). Catalysed by homoserine O-acetyltransferase/O-succinyltransferase: metX (LK994_14055).
Succinate <=> Succinyl-CoA. ATP + Succinate + CoA <=> ADP + Orthophosphate + Succinyl-CoA (R00405, EC 6.2.1.5). Catalysed by succinyl-CoA synthetase alpha subunit: sucD (LK994_07405); succinyl-CoA synthetase beta subunit: sucC (LK994_13765).
Succinate <=> Fumarate. Quinone + Succinate <=> Hydroquinone + Fumarate (R02164, EC 1.3.5.1). Catalysed by succinate dehydrogenase flavoprotein subunit: LK994_08970; succinate dehydrogenase iron-sulfur subunit: LK994_08960; succinate dehydrogenase cytochrome b subunit: LK994_08975.
L-Threonine <=> Glycine. L-Threonine <=> Glycine + Acetaldehyde (R00751, EC 4.1.2.48). Catalysed by threonine aldolase: LK994_12430.
L-Threonine <=> 2-Oxobutanoate. L-Threonine <=> 2-Oxobutanoate + Ammonia (R00996, EC 4.3.1.19). Catalysed by threonine dehydratase: ilvA.
Links Echinenone and 3'-Hydroxyechinenone. Echinenone + 2 Reduced ferredoxin + H+ + Oxygen <=> 3'-Hydroxyechinenone + 2 Oxidized ferredoxin + H2O (R07561, EC 1.14.15.24). Catalysed by beta-carotene 3-hydroxylase: LK994_03530.
Links 3'-Hydroxyechinenone and Adonixanthin. 3'-Hydroxyechinenone + 2 Reduced ferredoxin + H+ + Oxygen <=> Adonixanthin + 2 Oxidized ferredoxin + H2O (R07569, EC 1.14.15.24). Catalysed by beta-carotene 3-hydroxylase: LK994_03530.
Echinenone <=> 3-Hydroxyechinenone. Echinenone + 2 Reduced ferredoxin + H+ + Oxygen <=> 3-Hydroxyechinenone + 2 Oxidized ferredoxin + H2O (R07562, EC 1.14.15.24). Catalysed by beta-carotene 3-hydroxylase: LK994_03530.
3-Hydroxyechinenone <=> Adonixanthin. 3-Hydroxyechinenone + 2 Reduced ferredoxin + H+ + Oxygen <=> Adonixanthin + 2 Oxidized ferredoxin + H2O (R07570, EC 1.14.15.24). Catalysed by beta-carotene 3-hydroxylase: LK994_03530.
Penicillin <=> 6-Aminopenicillanate. Penicillin + H2O <=> Carboxylate + 6-Aminopenicillanate (R02170, EC 3.5.1.11). Catalysed by penicillin G amidase: LK994_09700.
Fe-coproporphyrin III <=> Coproporphyrin III. Fe-coproporphyrin III + 2 H+ <=> Coproporphyrin III + Fe2+ (R11329, EC 4.99.1.9). Catalysed by protoporphyrin/coproporphyrin ferrochelatase: hemH.
Aminofructose 6-phosphate <=> Iminoerythrose 4-phosphate. Aminofructose 6-phosphate + D-Ribose 5-phosphate <=> Iminoerythrose 4-phosphate + Sedoheptulose 7-phosphate (R06590, EC 2.2.1.1). Catalysed by transketolase: LK994_02805, LK994_03135.
4,4'-Diaponeurosporene <=> 4,4'-Diaponeurosporenic acid. 4,4'-Diaponeurosporene + 3 Reduced acceptor + 3 Oxygen <=> 4,4'-Diaponeurosporenic acid + 3 Acceptor + 4 H2O (R07654). Catalysed by diapolycopene oxygenase: crtI (LK994_03540).
4,4'-Diapolycopene <=> 4,4'-Diapolycopenedial. 4,4'-Diapolycopene + 4 Reduced acceptor + 4 Oxygen <=> 4,4'-Diapolycopenedial + 4 Acceptor + 6 H2O (R09671, EC 1.14.99.44). Catalysed by diapolycopene oxygenase: crtI.
AMP <=> ADP. ATP + AMP <=> 2 ADP (R00127, EC 2.7.4.3). Catalysed by adenylate kinase: LK994_05085.
IMP <=> 1-(5'-Phosphoribosyl)-5-formamido-4-imidazolecarboxamide. IMP + H2O <=> 1-(5'-Phosphoribosyl)-5-formamido-4-imidazolecarboxamide (R01127, EC 3.5.4.10). Catalysed by phosphoribosylaminoimidazolecarboxamide formyltransferase / IMP cyclohydrolase: purH (LK994_05845).
IMP <=> Xanthosine 5'-phosphate. IMP + NAD+ + H2O <=> Xanthosine 5'-phosphate + NADH + H+ (R01130, EC 1.1.1.205). Catalysed by IMP dehydrogenase: guaB (LK994_07595).
Xanthosine 5'-phosphate <=> Xanthine. Xanthosine 5'-phosphate + Diphosphate <=> Xanthine + 5-Phospho-alpha-D-ribose 1-diphosphate (R02142, EC 2.4.2.8). Catalysed by hypoxanthine phosphoribosyltransferase: hpt (LK994_07900).
Xanthosine 5'-phosphate <=> Xanthosine. Xanthosine 5'-phosphate + H2O <=> Xanthosine + Orthophosphate (R02719, EC 3.1.3.5). Catalysed by 5'-nucleotidase: LK994_02075; 5'/3'-nucleotidase: surE (LK994_07780).
Xanthosine <=> Xanthine. Xanthosine + Orthophosphate <=> Xanthine + alpha-D-Ribose 1-phosphate (R02297, EC 2.4.2.1). Catalysed by purine-nucleoside phosphorylase: LK994_13760.
L-Asparagine <=> L-Aspartate. L-Asparagine + H2O <=> L-Aspartate + Ammonia (R00485, EC 3.5.1.1). Catalysed by L-asparaginase: LK994_13945.
Sulfate <=> Adenylyl sulfate. ATP + Sulfate <=> Diphosphate + Adenylyl sulfate (R00529, EC 2.7.7.4). Catalysed by sulfate adenylyltransferase subunit 1: LK994_10110; sulfate adenylyltransferase subunit 2: cysD (LK994_10105).
L-Asparagine <=> L-Aspartate. ATP + L-Aspartate + L-Glutamine + H2O <=> AMP + Diphosphate + L-Asparagine + L-Glutamate (R00578, EC 6.3.5.4). Catalysed by asparagine synthase (glutamine-hydrolysing): asnB (LK994_03580), asnB (LK994_05595), asnB (LK994_12625).
N-Acetylornithine <=> L-Ornithine. N-Acetylornithine + H2O <=> Acetate + L-Ornithine (R00669, EC 3.5.1.16). Catalysed by acetylornithine deacetylase: LK994_08380.
5-Phosphoribosylamine <=> 5-Phospho-alpha-D-ribose 1-diphosphate. 5-Phosphoribosylamine + Diphosphate + L-Glutamate <=> L-Glutamine + 5-Phospho-alpha-D-ribose 1-diphosphate + H2O (R01072, EC 2.4.2.14). Catalysed by amidophosphoribosyltransferase: LK994_05110.
L-Leucine <=> 4-Methyl-2-oxopentanoate. L-Leucine + 2-Oxoglutarate <=> 4-Methyl-2-oxopentanoate + L-Glutamate (R01090, EC 2.6.1.42). Catalysed by branched-chain amino acid aminotransferase: LK994_07745, LK994_09880.
alpha-D-Glucose <=> beta-D-Glucose (R01602, EC 5.1.3.3). Catalysed by aldose 1-epimerase: LK994_03725.
beta-D-Glucose <=> beta-D-Glucose 6-phosphate. ATP + beta-D-Glucose <=> ADP + beta-D-Glucose 6-phosphate (R01600, EC 2.7.1.2). Catalysed by glucokinase: LK994_11795.
Apo-[acyl-carrier protein] <=> Acyl-carrier protein. CoA + Apo-[acyl-carrier protein] <=> Adenosine 3',5'-bisphosphate + Acyl-carrier protein (R01625, EC 2.7.8.7). Catalysed by enterobactin synthetase component D / holo-[acyl-carrier protein] synthase: LK994_00340.
alpha-D-Glucose <=> alpha-D-Glucose 6-phosphate. ATP + alpha-D-Glucose <=> ADP + alpha-D-Glucose 6-phosphate (R01786, EC 2.7.1.2). Catalysed by glucokinase: LK994_11795.
N-Acetylornithine <=> N-Acetyl-L-glutamate 5-semialdehyde. N-Acetylornithine + 2-Oxoglutarate <=> N-Acetyl-L-glutamate 5-semialdehyde + L-Glutamate (R02283, EC 2.6.1.11). Catalysed by acetylornithine/N-succinyldiaminopimelate aminotransferase: LK994_08365.
Prunasin <=> Mandelonitrile. Prunasin + H2O <=> Mandelonitrile + D-Glucose (R02558, EC 3.2.1.21). Catalysed by beta-glucosidase: bglX; beta-glucosidase: LK994_11670.
Prunasin <=> Amygdalin. Prunasin + D-Glucose <=> Amygdalin + H2O (R02985, EC 3.2.1.21). Catalysed by beta-glucosidase: bglX; beta-glucosidase: LK994_11670.
(S)-3-Hydroxybutanoyl-CoA <=> Crotonoyl-CoA. (S)-3-Hydroxybutanoyl-CoA <=> Crotonoyl-CoA + H2O (R03026, EC 4.2.1.150). Catalysed by short-chain-enoyl-CoA hydratase: LK994_06910.
5-Phosphoribosylamine <=> 5'-Phosphoribosylglycinamide. ATP + 5-Phosphoribosylamine + Glycine <=> ADP + Orthophosphate + 5'-Phosphoribosylglycinamide (R04144, EC 6.3.4.13). Catalysed by phosphoribosylamine---glycine ligase: purD (LK994_03200).
5'-Phosphoribosylglycinamide <=> 5'-Phosphoribosyl-N-formylglycinamide. 10-Formyltetrahydrofolate + 5'-Phosphoribosylglycinamide <=> Tetrahydrofolate + 5'-Phosphoribosyl-N-formylglycinamide (R04325, EC 2.1.2.2). Catalysed by phosphoribosylglycinamide formyltransferase 1: LK994_04350.
5'-Phosphoribosyl-N-formylglycinamide <=> 2-(Formamido)-N1-(5'-phosphoribosyl)acetamidine. ATP + 5'-Phosphoribosyl-N-formylglycinamide + L-Glutamine + H2O <=> ADP + Orthophosphate + 2-(Formamido)-N1-(5'-phosphoribosyl)acetamidine + L-Glutamate (R04463, EC 6.3.5.3). Catalysed by phosphoribosylformylglycinamidine synthase subunit PurS: purS (LK994_08080); phosphoribosylformylglycinamidine synthase subunit PurQ / glutaminase: purQ; phosphoribosylformylglycinamidine synthase subunit PurL: purL (LK994_08135).
2-(Formamido)-N1-(5'-phosphoribosyl)acetamidine <=> Aminoimidazole ribotide. ATP + 2-(Formamido)-N1-(5'-phosphoribosyl)acetamidine <=> ADP + Orthophosphate + Aminoimidazole ribotide (R04208, EC 6.3.3.1). Catalysed by phosphoribosylformylglycinamidine cyclo-ligase: LK994_08730.
Aminoimidazole ribotide <=> 5-Carboxyamino-1-(5-phospho-D-ribosyl)imidazole. ATP + Aminoimidazole ribotide + HCO3- <=> ADP + Orthophosphate + 5-Carboxyamino-1-(5-phospho-D-ribosyl)imidazole (R07404, EC 6.3.4.18). Catalysed by 5-(carboxyamino)imidazole ribonucleotide synthase: LK994_00030.
5-Carboxyamino-1-(5-phospho-D-ribosyl)imidazole <=> 1-(5-Phospho-D-ribosyl)-5-amino-4-imidazolecarboxylate (R07405, EC 5.4.99.18). Catalysed by 5-(carboxyamino)imidazole ribonucleotide mutase: purE (LK994_00035).
1-(5-Phospho-D-ribosyl)-5-amino-4-imidazolecarboxylate <=> 1-(5'-Phosphoribosyl)-5-amino-4-(N-succinocarboxamide)-imidazole. ATP + 1-(5-Phospho-D-ribosyl)-5-amino-4-imidazolecarboxylate + L-Aspartate <=> ADP + Orthophosphate + 1-(5'-Phosphoribosyl)-5-amino-4-(N-succinocarboxamide)-imidazole (R04591, EC 6.3.2.6). Catalysed by phosphoribosylaminoimidazole-succinocarboxamide synthase: LK994_09720.
1-(5'-Phosphoribosyl)-5-amino-4-(N-succinocarboxamide)-imidazole <=> 1-(5'-Phosphoribosyl)-5-amino-4-imidazolecarboxamide. 1-(5'-Phosphoribosyl)-5-amino-4-(N-succinocarboxamide)-imidazole <=> Fumarate + 1-(5'-Phosphoribosyl)-5-amino-4-imidazolecarboxamide (R04559, EC 4.3.2.2). Catalysed by adenylosuccinate lyase: purB (LK994_10415).
1-(5'-Phosphoribosyl)-5-amino-4-imidazolecarboxamide <=> 1-(5'-Phosphoribosyl)-5-formamido-4-imidazolecarboxamide. 10-Formyltetrahydrofolate + 1-(5'-Phosphoribosyl)-5-amino-4-imidazolecarboxamide <=> Tetrahydrofolate + 1-(5'-Phosphoribosyl)-5-formamido-4-imidazolecarboxamide (R04560, EC 2.1.2.3). Catalysed by phosphoribosylaminoimidazolecarboxamide formyltransferase / IMP cyclohydrolase: purH.
2-Octaprenyl-6-methoxy-1,4-benzoquinone <=> 2-Octaprenyl-3-methyl-6-methoxy-1,4-benzoquinone. 2-Octaprenyl-6-methoxy-1,4-benzoquinone + S-Adenosyl-L-methionine <=> 2-Octaprenyl-3-methyl-6-methoxy-1,4-benzoquinone + S-Adenosyl-L-homocysteine (R04990). Catalysed by demethylmenaquinone methyltransferase / 2-methoxy-6-polyprenyl-1,4-benzoquinol methylase: ubiE.
(S)-3-Methyl-2-oxopentanoic acid + Enzyme N6-(lipoyl)lysine <=> [Dihydrolipoyllysine-residue (2-methylpropanoyl)transferase] S-(2-methylbutanoyl)dihydrolipoyllysine + CO2 (R04225, EC 1.2.4.4). Catalysed by 2-oxoisovalerate dehydrogenase E1 component: LK994_04705.
Enzyme N6-(dihydrolipoyl)lysine + NAD+ <=> Enzyme N6-(lipoyl)lysine + NADH + H+ (R07618, EC 1.8.1.4). Catalysed by dihydrolipoyl dehydrogenase: lpdA.

Other genes on the map
plsX (LK994_00365): phosphate acyltransferase PlsX [K03621; EC 2.3.1.274]
LK994_00455: carbon-nitrogen hydrolase [K12251; EC 3.5.1.53]

Modules complete in this genome
Lysine biosynthesis, DAP aminotransferase pathway, aspartate => lysine (M00527)
Valine/isoleucine biosynthesis, pyruvate => valine / 2-oxobutanoate => isoleucine (M00019)
Cysteine biosynthesis, serine => cysteine (M00021)
Tryptophan biosynthesis, chorismate => tryptophan (M00023)
C10-C20 isoprenoid biosynthesis, bacteria (M00364)
Histidine biosynthesis, PRPP => histidine (M00026)
Threonine biosynthesis, aspartate => homoserine => threonine (M00018)
Heme biosynthesis, plants and bacteria, glutamate => heme (M00121)
C5 isoprenoid biosynthesis, non-mevalonate pathway (M00096)
Leucine biosynthesis, 2-oxoisovalerate => 2-oxoisocaproate (M00432)
Siroheme biosynthesis, glutamyl-tRNA => siroheme (M00846)
dTDP-L-Rha biosynthesis, Glc-1P => dTDP-L-Rha (M00793)

Related pathways
Glycolysis / Gluconeogenesis; Citrate cycle (TCA cycle); Pentose phosphate pathway; Ascorbate and aldarate metabolism; Ubiquinone and other terpenoid-quinone biosynthesis; Arginine biosynthesis; Purine metabolism; Alanine, aspartate and glutamate metabolism; Glycine, serine and threonine metabolism; Monobactam biosynthesis; Cysteine and methionine metabolism; Valine, leucine and isoleucine degradation; Valine, leucine and isoleucine biosynthesis; Lysine biosynthesis; Penicillin and cephalosporin biosynthesis; Histidine metabolism; Tryptophan metabolism; Phenylalanine, tyrosine and tryptophan biosynthesis; Novobiocin biosynthesis; Cyanoamino acid metabolism; Starch and sucrose metabolism; Streptomycin biosynthesis; Polyketide sugar unit biosynthesis; Acarbose and validamycin biosynthesis; Glycerophospholipid metabolism; alpha-Linolenic acid metabolism; Glyoxylate and dicarboxylate metabolism; Butanoate metabolism; Riboflavin metabolism; Pantothenate and CoA biosynthesis; Porphyrin metabolism; Terpenoid backbone biosynthesis; Carotenoid biosynthesis; Biosynthesis of various plant secondary metabolites
